Pentose and glucuronate interconversions in Lactobacillus reuteri mlc3
Subsystem of AGORA2 Lactobacillus reuteri mlc3, a genome-scale metabolic model of Lactobacillus reuteri mlc3, version 2.01. It holds 13 reactions and 23 genes.
Reactions are grouped by the subsystem they have in other AGORA2 strains.

reaction | equation | compartment | EC | gene rule | PMID
D-Arabinonate hydro-lyase | D-Arabinonate ⇌ 2-Dehydro-3-deoxy-D-xylonate + H2O | cytoplasm | - | WP_019252432.1 | -
L-arabinitol:NADP oxidoreductase | L-arabinitol + NADP+ ⇌ L-arabinose + H+ + NADPH | cytoplasm | 1.1.1.21 | ECM_RS0109355 or ECM_RS0105925 or ECM_RS0110160 or ECM_RS0105155 | -
L-arabinose isomerase | L-arabinose ⇌ L-Ribulose | cytoplasm | 5.3.1.4 | WP_019252605.1 or ECM_RS0109365 | -
2-dehydro-3-deoxygluconokinase | 2-Dehydro-3-deoxy-D-gluconate + ATP → 2-Dehydro-3-deoxy-D-gluconate 6-phosphate + ADP + H+ | cytoplasm | 2.7.1.178, 2.7.1.45 | ECM_RS0101905 or ECM_RS0100775 | -
GDP-L-galactose phosphorylase | phosphate + GDP-L-galactose ⇌ D-galactopyranose 1-phosphate + GDP + H+ | cytoplasm | - | WP_019251615.1 | -
D-Galactono-1,4-lactone hydroxyacylhydrolase | gamma-D-Galactonolactone + H2O ⇌ D-Galactonate + H+ | cytoplasm | - | WP_029507899.1 | -
ATP:D-galacturonate 1-phosphotransferase | ATP + D-Galacturonate ⇌ ADP + D-Galacturonate 1-phosphate | cytoplasm | - | WP_019252478.1 | -
Lacaldehyde reductase (R-propane-1,2-diol forming), NADPH | H+ + (R)-lactaldehyde + NADPH ⇌ (R)-propane-1,2-diol + NADP+ | cytoplasm | 1.1.1.21 | ECM_RS0105405 | -
L-ribulose-5-phosphate 3-epimerase | L-Ribulose 5-phosphate ⇌ L-Xylulose 5-phosphate | cytoplasm | - | ECM_RS0109715 | -
L-ribulose-phosphate 4-epimerase | L-Ribulose 5-phosphate ⇌ D-xylulose 5-phosphate(2-) | cytoplasm | 5.1.3.4 | WP_019252606.1 or ECM_RS0109370 | -
Rhamnulose-1-phosphate aldolase (xylulose-1-phosphate) | L-Xylulose 1-phosphate → Dihydroxyacetone phosphate + glycolaldehyde | cytoplasm | 4.1.2.19 | ECM_RS0105640 | -
UDP galactose:undecaprenyl-phosphate galactose phosphotransferase | Undecaprenyl phosphate + UDP-D-galactose(2-) ⇌ alpha-D-Galactosyl-diphosphoundecaprenol + UMP | cytoplasm | - | ECM_RS0109020 | -
xylose isomerase | aldehydo-D-xylose ⇌ D-xylulose | cytoplasm | 5.3.1.5 | ECM_RS0101120 or WP_019252006.1 or WP_019251319.1 or ECM_RS0108785 or WP_019252522.1 | -

Genes: WP_019252432.1, ECM_RS0109355, ECM_RS0105925, ECM_RS0110160, ECM_RS0105155, WP_019252605.1, ECM_RS0109365, ECM_RS0101905, ECM_RS0100775, WP_019251615.1, WP_029507899.1, WP_019252478.1, ECM_RS0105405, ECM_RS0109715, WP_019252606.1, ECM_RS0109370, ECM_RS0105640, ECM_RS0109020, ECM_RS0101120, WP_019252006.1, WP_019251319.1, ECM_RS0108785, WP_019252522.1